Oscillatoria-nigro-viridis (paromita98/RECONSTRUCTION-OF-GENOME-SCALE-METABOLIC-MODEL): 2-methylcitrate cycle I
Organism: an organism or community that the file does not name
5 reactions and 3 genes.

reaction | equation | compartment | EC | gene rule | PMID
rxn00674_c0: Propanoate:CoA ligase (AMP-forming) | ATP + CoA + Propionate -> PPi + H+ + AMP + Propionyl-CoA | cytosol | 6.2.1.17 | NC_019729_1_1915215_1913272 | -
rxn00679_c0: propanoyl-CoA:oxaloacetate C-propanoyltransferase (thioester-hydrolysing, 1-carboxyethyl-forming) | H2O + Oxaloacetate + Propionyl-CoA -> H+ + CoA + 2-Methylcitrate | cytosol | 2.3.3.5, 4.1.3.31 | NC_019729_1_2637468_2636383 | -
rxn00986_c0: ATP:propanoate adenylyltransferase | ATP + Propionate -> PPi + Propionyladenylate | cytosol | 6.2.1.17 | NC_019729_1_1915215_1913272 | -
rxn00675_c0: Propionyladenylate:CoA propionyltransferase | CoA + Propionyladenylate -> H+ + AMP + Propionyl-CoA | cytosol | 6.2.1.17 | NC_019729_1_1915215_1913272 | -
rxn03061_c0: (2S,3R)-3-Hydroxybutane-1,2,3-tricarboxylate hydro-lyase | Methylisocitrate <-> H2O + cis-2-Methylaconitate | cytosol | 4.2.1.99 | NC_019729_1_5505146_5507746 | -